One subsystem of Path2Models BMID000000140270, a genome-scale metabolic model of Erwinia pyrifoliae (strain Ep1/96): 6 reactions and 11 genes.
The model assigns no subsystems; reactions are grouped by the KEGG pathway of their KEGG reaction, so a group may be only a fragment of its pathway. Arrows are two-way because the pipeline did not curate directions.

1. R03898, EC 4.2.1.35
   H2O + citraconate(2-) ⇌ D-erythro-3-methylmalate(2-)  (intracellular)
   Genes: EpC_07260 or EpC_07270

2. (2R,3S)-3-methylmalate:NAD+ oxidoreductase, EC 1.1.1.85, 1.1.1.n5
   NADH(2-) + CO(2) + 2-oxobutanoate ⇌ D-erythro-3-methylmalate(2-) + NAD(+)  (intracellular)
   Genes: EpC_07280

3. (R)-2-Methylmalate hydro-lyase, EC 4.2.1.35
   H2O + citraconate(2-) ⇌ D-citramalate(2-)  (intracellular)
   Genes: EpC_07260 or EpC_07270

4. pyruvate:pyruvate acetaldehydetransferase (decarboxylating), EC 2.2.1.6, 4.1.3.18
   H(+) + 2 pyruvate ⇌ CO(2) + 2-acetyllactate  (intracellular)
   Genes: EpC_00120 or EpC_01700 or EpC_01710 or EpC_07300 or EpC_07310

5. 2-Acetolactate carboxy-lyase, EC 4.1.1.5
   H(+) + 2-acetyllactate ⇌ CO(2) + (R)-acetoin  (intracellular)
   Genes: EpC_00110

6. Itaconate:CoA ligase (ADP-forming), EC 6.2.1.5
   CoA + itaconate(2-) + ATP ⇌ itaconyl-CoA(5-) + ADP + phosphate  (intracellular)
   Genes: EpC_24350 or EpC_24360

Genes: EpC_07260, EpC_07270, EpC_07280, EpC_00120, EpC_01700, EpC_01710, EpC_07300, EpC_07310, EpC_00110, EpC_24350, EpC_24360

Subsystem: C5-Branched dibasic acid metabolism